One subsystem of Skeletal Muscle ['T1(81375)'] (ACabbia/tissueModels-distance), a genome-scale metabolic model of an organism or community that the file does not name: 11 reactions and 10 genes.
The model file names no subsystems; reactions are grouped by the subsystem or pathway that their identifiers have in BiGG, VMH, KEGG or MetaCyc, so a group may be only a fragment of its pathway.

1. RE0344, EC 3.1.2.2
   water + stearoyl-CoA(4-) <=> coenzyme A(4-) + proton + stearate  (mitochondrion)
   Genes: HGNC:18431 or HGNC:24157

2. RE0577
   icosanoyl-CoA + water <=> arachidate + coenzyme A(4-) + proton  (mitochondrion)
   Genes: HGNC:18431 or HGNC:24157

3. RE0578
   behenoyl-CoA(4-) + water <=> coenzyme A(4-) + behenate + proton  (mitochondrion)
   Genes: HGNC:18431 or HGNC:24157

4. RE0579
   water + tetracosanoyl-CoA(4-) <=> coenzyme A(4-) + proton + lignocerate  (mitochondrion)
   Genes: HGNC:18431 or HGNC:24157

5. RE0578
   behenoyl-CoA(4-) + water <=> coenzyme A(4-) + behenate + proton  (cytoplasm)
   Genes: HGNC:33128 or HGNC:33159 or HGNC:932

6. fatty-acid--CoA ligase (myristate, n-C14:0)
   ATP(4-) + coenzyme A(4-) + myristate => AMP(2-) + diphosphate(3-) + myristoyl-CoA(4-)  (cytoplasm)
   Genes: HGNC:3570

7. fatty-acid--CoA ligase (palmitate, n-C16:0)
   ATP(4-) + coenzyme A(4-) + palmitate => AMP(2-) + palmitoyl-CoA(4-) + diphosphate(3-)  (cytoplasm)
   Genes: HGNC:3571 or HGNC:3569 or HGNC:3570 or HGNC:3570 or HGNC:16496 or HGNC:16496

8. fatty-acid--CoA ligase (stearate, n-C18:0)
   ATP(4-) + coenzyme A(4-) + stearate => AMP(2-) + diphosphate(3-) + stearoyl-CoA(4-)  (cytoplasm)
   Genes: HGNC:3571 or HGNC:3569 or HGNC:3570 or HGNC:3570 or HGNC:16496 or HGNC:16496

9. C181 fatty acid activation
   ATP(4-) + coenzyme A(4-) + oleate => AMP(2-) + oleoyl-CoA(4-) + diphosphate(3-)  (cytoplasm)
   Genes: HGNC:24174 or HGNC:3569 or HGNC:3570 or HGNC:3571

10. RE0579
   water + tetracosanoyl-CoA(4-) <=> coenzyme A(4-) + proton + lignocerate  (cytoplasm)
   Genes: HGNC:33128 or HGNC:33159 or HGNC:932

11. RE3237
   water + (15Z)-tetracosenoyl-CoA(4-) <=> coenzyme A(4-) + proton + (15Z)-tetracosenoate  (cytoplasm)

Genes: HGNC:3570, HGNC:3571, HGNC:3569, HGNC:16496, HGNC:24174, HGNC:18431, HGNC:24157, HGNC:33128, HGNC:33159, HGNC:932

Subsystem: Fatty acid synthesis